KBase model GCF_001302585.1, a genome-scale metabolic model of Kibdelosporangium phytohabitans: subsystems with one or two reactions
The model file names no subsystems; reactions are grouped by the subsystem or pathway that their identifiers have in BiGG, VMH, KEGG or MetaCyc, so a group may be only a fragment of its pathway.

Biosynthesis of siderophore group nonribosomal peptides
- H2O + Isochorismate => Pyruvate + 2,3-Dihydroxy-2,3-dihydrobenzoate in the cytosol. Isochorismate pyruvate-hydrolase (EC 3.3.2.1), encoded by AOZ06_RS08005 and AOZ06_RS17250.

Cysteine Metabolism
- H2O + ATP + GTP + Sulfate <=> Phosphate + PPi + GDP + H+ + APS in the cytosol. Sulfate adenyltransferase, encoded by AOZ06_RS11940 and AOZ06_RS40325 and AOZ06_RS11945 and AOZ06_RS40330.
- H2S2O3 + O-Acetyl-L-serine + trdrd => Acetate + H+ + Sulfite + L-Cysteine + trdox in the cytosol. O3-acetyl-L-serine:thiosulfate 2-amino-2-carboxyethyltransferase (reducing, L-cysteine-forming) (EC 2.5.1.47, 2.5.1.49), encoded by AOZ06_RS34875 and AOZ06_RS24635 and AOZ06_RS34400 and AOZ06_RS29815 and AOZ06_RS27920.

(aminomethyl)phosphonate degradation
- H2O + PPi => 2 Phosphate + H+ in the cytosol. diphosphate phosphohydrolase (EC 3.6.1.1), encoded by AOZ06_RS02165.

Methionine Metabolism
- L-Serine + Homocysteine <=> H2O + Cystathionine in the cytosol. L-Serine hydro-lyase (adding homocysteine) (EC 4.2.1.22), encoded by AOZ06_RS06205.

Taurine and hypotaurine metabolism
- ATP + Acetate <=> ADP + Acetylphosphate in the cytosol. ATP:acetate phosphotransferase (EC 2.7.2.1, 2.7.2.15), encoded by AOZ06_RS20770.
- O2 + 2-Oxoglutarate + Taurine => CO2 + Succinate + Sulfite + Aminoacetaldehyde in the cytosol. Taurine, 2-oxoglutarate:O2 oxidoreductase (sulfite-forming) (EC 1.14.11.17), encoded by AOZ06_RS30810 and AOZ06_RS35865.

Amino acids and related molecules
- H2O + D-O-Phosphoserine => Phosphate + D-Serine in the cytosol. D-O-Phosphoserine phosphohydrolase (EC 3.1.3.3), encoded by AOZ06_RS37460.

Polycyclic aromatic hydrocarbon degradation
- NADH + O2 + 2 H+ + 1-Hydroxy-2-naphthoate => H2O + NAD + CO2 + 1,2-Naphthalenediol in the cytosol. 1-hydroxy-2-naphthoate,NADH:oxygen oxidoreductase (2-hydroxylating, decarboxylating) (EC 1.14.13.1, 1.14.13.135), encoded by AOZ06_RS24120 and AOZ06_RS26395 and AOZ06_RS22045 and AOZ06_RS24160 and AOZ06_RS47395 and AOZ06_RS32145 and AOZ06_RS09275 and AOZ06_RS09815.

Transport, Vacuolar
- H2O [cytosol] => H2O [extracellular space]. H2Ot5, no gene assigned.
- L-Lysine [cytosol] + H+ [extracellular space] <=> L-Lysine [extracellular space] + H+ [cytosol]. L-lysine transport out via proton antiport reversible, encoded by AOZ06_RS27470.

Purine and Pyrimidine Biosynthesis
- S-Dihydroorotate + Menaquinone 8 => Orotate + Menaquinol 8 in the cytosol. dihydroorotic acid (menaquinone-8) (EC 1.3.3.1), encoded by AOZ06_RS43830.

Transport, extracellular
- Ca2+ [cytosol] + H+ [extracellular space] <=> Ca2+ [extracellular space] + H+ [cytosol]. calcium transport in/out via proton antiporter (EC 2.A.19.-.-), encoded by AOZ06_RS23590.
- H+ [extracellular space] + L-Lactate [extracellular space] <=> H+ [cytosol] + L-Lactate [cytosol]. L-lactate reversible transport via proton symport, encoded by AOZ06_RS11985.

poly(ribitol phosphate) wall teichoic acid biosynthesis I (B. subtilis)
- UDP-N-acetyl-D-mannosamine + Undecaprenyl diphospho N-acetyl-glucosamine <=> UDP + N-Acetyl-beta-D-mannosaminyl-1,4-N-acetyl-D- glucosaminyldiphosphoundecaprenol in the cytosol. UDP-N-acetyl-D-mannosamine:N-acetyl-beta-D-glucosaminyldiphosphoundecaprenol beta-1,4-N-acetylmannosaminyltransferase (EC 2.4.1.187), encoded by AOZ06_RS50920.

Cyanoamino acid metabolism
- L-Glutamate + L-3-Cyanoalanine <=> H2O + gamma-Glutamyl-beta-cyanoalanine in the cytosol. (5-Glutamyl)-peptide:amino-acid 5-glutamyltransferase (EC 2.3.2.2), encoded by AOZ06_RS30910 and AOZ06_RS36595 and AOZ06_RS00390.

Vitamin B12 metabolism
- 0.5 O2 + H+ + Precorrin 3A <=> Precorrin 3B in the cytosol. Precorrin 3A + Oxygen <=> Precorrin 3B, encoded by AOZ06_RS33695.

Phosphonate and phosphinate metabolism
- H2O + Phosphonoacetaldehyde => Phosphate + H+ + Acetaldehyde in the cytosol. 2-Phosphonoacetaldehyde phosphonohydrolase (EC 3.11.1.1), encoded by AOZ06_RS10625.

Transport, Outer Membrane Porin
- Nicotinamide ribonucleotide [extracellular space] <=> Nicotinamide ribonucleotide [cytosol]. NMN permease, encoded by AOZ06_RS36945.
- K+ [extracellular space] <=> K+ [cytosol]. Potassium uptake (EC 1.A.1.-.-), encoded by AOZ06_RS11295.

glycerol degradation I
- Glycerol [cytosol] <=> Glycerol [extracellular space]. glycerol transport in/out via diffusion reversible, encoded by AOZ06_RS28450 and AOZ06_RS48475.

Butirosin and neomycin biosynthesis
- NADH + FMN + 2 H+ => NAD + FMNH2 in the cytosol. FMNH2:NAD+ oxidoreductase (EC 1.5.1.-, 1.5.1.29, 1.5.1.39), encoded by AOZ06_RS37740 and AOZ06_RS43005 and AOZ06_RS07405.

catechol degradation to beta-ketoadipate
- Muconolactone <=> H+ + cis,cis-Muconate in the cytosol. 2,5-Dihydro-5-oxofuran-2-acetate lyase (decyclizing) (EC 5.5.1.1), encoded by AOZ06_RS10800.

Teichoic acid biosynthesis
- Isopentenyldiphosphate + all-trans-Hexaprenyl diphosphate => PPi + H+ + all-trans-Heptaprenyl diphosphate in the cytosol. trans-hexaprenyltranstransferase (EC 2.5.1.-, 2.5.1.30), encoded by AOZ06_RS22620 or (AOZ06_RS01100 and AOZ06_RS50205) or AOZ06_RS09295.

Peptidoglycan Metabolism
- ATP + NH3 + Undecaprenyl-diphospho-N-acetylmuramoyl-(N-acetylglucosamine)-L-alanyl-D-glutamyl-L-lysyl-D-alanyl-D-alanine => ADP + Phosphate + H+ + Undecaprenyl-diphospho-N-acetylmuramoyl-(N-acetylglucosamine)-L-alanyl-D-glutaminyl-L-lysyl-D-alanyl-D-alanine in the cytosol. Undecaprenyl-diphospho-N-acetylmuramoyl-(N-acetylglucosamine)- (EC 6.3.1.2), encoded by AOZ06_RS07935 and AOZ06_RS08010.

Aminobenzoate degradation
- H2O + Benzamide => NH3 + Benzoate in the cytosol. Acylamide aminohydrolase (EC 3.5.1.4), encoded by AOZ06_RS38745 and AOZ06_RS01765.
- H2O + 4-Nitrophenyl phosphate => Phosphate + PNP in the cytosol. 4-Nitrophenyl phosphate phosphohydrolase (EC 3.1.3.1, 3.1.3.2, 3.1.3.41), encoded by AOZ06_RS18625.

superoxide radicals degradation
- 2 H+ + 2 O2- => O2 + H2O2 in the cytosol. Superoxide:superoxide oxidoreductase (EC 1.15.1.1), encoded by AOZ06_RS03100 or AOZ06_RS01140.

superpathway of chorismate metabolism
- H2O + GTP => Formate + H+ + 7,8-Dihydroneopterin 3'-triphosphate in the cytosol. GTP 7,8-8,9-dihydrolase (EC 3.5.4.16), encoded by AOZ06_RS13870 and AOZ06_RS02195 and AOZ06_RS26035.
- 1-4-Dihydroxy-2-naphthoate + Farnesylfarnesylgeraniol => CO2 + PPi + 2-Demethylmenaquinol 8 in the cytosol. 1,4-dihydroxy-2-naphthoate octaprenyltransferase (EC 2.5.1.74), no gene assigned.

Citric Acid Cycle
- Fumarate + Menaquinol 8 <=> Succinate + Menaquinone 8 in the cytosol. fumarate reductase (EC 1.3.99.1), encoded by (AOZ06_RS35875 and AOZ06_RS45650 and AOZ06_RS48820 and AOZ06_RS14010) or (AOZ06_RS48810 and AOZ06_RS48815) or (AOZ06_RS35875 and AOZ06_RS45650 and AOZ06_RS14010 and AOZ06_RS45655 and AOZ06_RS48825 and AOZ06_RS14015 and AOZ06_RS48820).
- Fumarate + 2-Demethylmenaquinol 8 <=> Succinate + 2-Demethylmenaquinone 8 in the cytosol. fumarate reductase (EC 1.3.99.1), encoded by (AOZ06_RS35875 and AOZ06_RS45650 and AOZ06_RS48820 and AOZ06_RS14010) or (AOZ06_RS48810 and AOZ06_RS48815) or (AOZ06_RS35875 and AOZ06_RS45650 and AOZ06_RS14010 and AOZ06_RS45655 and AOZ06_RS48825 and AOZ06_RS14015 and AOZ06_RS48820).

Dioxin degradation
- NADH + O2 + 2 H+ + SALC => H2O + NAD + CO2 + Catechol in the cytosol. salicylate,NADH:oxygen oxidoreductase (1-hydroxylating, decarboxylating) (EC 1.14.13.1), encoded by AOZ06_RS24120 and AOZ06_RS26395 and AOZ06_RS22045 and AOZ06_RS24160 and AOZ06_RS47395 and AOZ06_RS32145 and AOZ06_RS09275 and AOZ06_RS09815.

Oxidoreduction of electron transfer metabolites
- NADH [cytosol] + 4.5 H+ [cytosol] + Ubiquinone-8 [cytosol] <=> NAD [cytosol] + 3.5 H+ [extracellular space] + Ubiquinol-8 [cytosol]. NADH dehydrogenase (ubiquinone-8 & 3.5 protons) (EC 1.6.5.3), encoded by AOZ06_RS50230 and AOZ06_RS50275 and AOZ06_RS50215 and AOZ06_RS33915 and AOZ06_RS33910 and AOZ06_RS50270 and AOZ06_RS50255 and AOZ06_RS33930 and AOZ06_RS50250 and AOZ06_RS50220 and AOZ06_RS50245 and AOZ06_RS50240 and AOZ06_RS33895 and AOZ06_RS33935 and AOZ06_RS33925 and AOZ06_RS50265 and AOZ06_RS33890 and AOZ06_RS50210 and AOZ06_RS33875 and AOZ06_RS33920 and AOZ06_RS50235 and AOZ06_RS50260 and AOZ06_RS33905 and AOZ06_RS33900 and AOZ06_RS50225.

Lipid A-core biosynthesis (E. coli K-12)
- 3 H+ + kdo2-lipid a + ADP-L-glycero-D-manno-heptose => ADP + heptosyl-kdo2-lipidA in the cytosol. heptosyltransferase I (LPS core synthesis) (EC 2.4.-.-), no gene assigned.
- ADP-L-glycero-D-manno-heptose + heptosyl-kdo2-lipidA <=> ADP + heptosyl-heptosyl-kdo2-lipidA in the cytosol. heptosyltransferase II (LPS core synthesis) (EC 2.-.-.-), encoded by AOZ06_RS29635.

Alanine and Aspartate Metabolism
- H2O + FAD + H+ + D-Alanine <=> NH3 + Pyruvate + FADH2 in the cytosol. D-Amino acid dehydrogenase (EC 1.4.99.1), encoded by AOZ06_RS15715.

Lipids
- NADH + H+ + (2E)-Hexadecenoyl-CoA => NAD + Palmitoyl-CoA in the cytosol. acyl-CoA dehydrogenase (hexadecanoyl-CoA), encoded by AOZ06_RS42720 and AOZ06_RS03390 and AOZ06_RS48255.

glycerol degradation V
- Phosphoenolpyruvate + Glycerone <=> Pyruvate + Glycerone-phosphate in the cytosol. Phosphoenolpyruvate:glycerone phosphotransferase (EC 2.7.1.121), encoded by AOZ06_RS46185 or AOZ06_RS46185 or AOZ06_RS46180 or AOZ06_RS46185 or AOZ06_RS46175.

heterolactic fermentation
- NAD + 6-Phospho-D-gluconate <=> NADH + CO2 + D-Ribulose5-phosphate in the cytosol. rxn11040 (EC 1.1.1.343, 1.1.1.44), encoded by AOZ06_RS00010 and AOZ06_RS43215.

ATP biosynthesis
- ADP [cytosol] + Phosphate [cytosol] + 4 H+ [extracellular space] <=> H2O [cytosol] + ATP [cytosol] + 3 H+ [cytosol]. F(1)-ATPase (EC 3.6.3.14, 7.1.2.2), encoded by AOZ06_RS46380 and AOZ06_RS46375 and AOZ06_RS46385 and AOZ06_RS46300 and AOZ06_RS46390.

Carbohydrates and related molecules
- H2O + Salicin-6P => D-glucose-6-phosphate + Saligenin in the cytosol. 6-phospho-beta-glucosidase, encoded by AOZ06_RS45630 and AOZ06_RS20240.
- H+ + Tartrate => CO2 + Glycerate in the cytosol. (R,R)-tartrate carboxy-lyase (D-glycerate-forming) (EC 4.1.1.73), encoded by AOZ06_RS34070.

adenosylcobalamin biosynthesis II (aerobic)
- S-Adenosyl-L-methionine + UroporphyrinogenIII <=> S-Adenosyl-homocysteine + H+ + Precorrin 1 in the cytosol. S-adenosyl-L-methionine:uroporphyrinogen-III C-methyltransferase (EC 2.1.1.107), encoded by AOZ06_RS50480 and AOZ06_RS44380.
- S-Adenosyl-L-methionine + Precorrin 1 <=> S-Adenosyl-homocysteine + Precorrin 2 in the cytosol. S-adenosyl-L-methionine:precorrin-1 C-methyltransferase (EC 2.1.1.107), encoded by AOZ06_RS50480 and AOZ06_RS44380.

Butanoate metabolism
- NAD + D-Malate => NADH + CO2 + Pyruvate in the cytosol. (R)-Malate:NAD+ oxidoreductase (decarboxylating) (EC 1.1.1.83), encoded by AOZ06_RS34070.
- ATP + CoA + Acetoacetate => PPi + AMP + H+ + Acetoacetyl-CoA in the cytosol. Acetoacetate:CoA ligase (AMP-forming) (EC 6.2.1.16), encoded by (AOZ06_RS01125 and AOZ06_RS02990) or (AOZ06_RS05845 and AOZ06_RS00580 and AOZ06_RS13640 and AOZ06_RS49405 and AOZ06_RS42705 and AOZ06_RS36335 and AOZ06_RS29465 and AOZ06_RS31700 and AOZ06_RS10460 and AOZ06_RS50510 and AOZ06_RS38000 and AOZ06_RS26645 and AOZ06_RS19795 and AOZ06_RS33285 and AOZ06_RS31135 and AOZ06_RS30730 and AOZ06_RS38875 and AOZ06_RS10635 and AOZ06_RS23105 and AOZ06_RS41525 and AOZ06_RS04410 and AOZ06_RS47480 and AOZ06_RS23130 and AOZ06_RS26640 and AOZ06_RS48250 and AOZ06_RS16980 and AOZ06_RS52215 and AOZ06_RS02990 and AOZ06_RS22165 and AOZ06_RS18880 and AOZ06_RS26385 and AOZ06_RS30310 and AOZ06_RS31310 and AOZ06_RS19485 and AOZ06_RS03530 and AOZ06_RS30715 and AOZ06_RS05780 and AOZ06_RS25900 and AOZ06_RS42485 and AOZ06_RS10870 and AOZ06_RS42495).

D-Alanine metabolism
- L-Alanine <=> D-Alanine in the cytosol. alanine racemase (EC 5.1.1.1), encoded by AOZ06_RS49375.
- ATP + 2 D-Alanine => ADP + Phosphate + H+ + Ala-Ala in the cytosol. D-AlanineD-Alanine ligase (ADP-forming) (EC 6.3.2.4), no gene assigned.

superpathway of methylglyoxal degradation
- D-Lactate + Ubiquinone-8 => Pyruvate + Ubiquinol-8 in the cytosol. D-lactate dehydrogenase (EC 1.1.-.-, 1.1.2.4, 1.1.5.-), encoded by AOZ06_RS28860 and AOZ06_RS08675.

aerobic respiration I (cytochrome c)
- NADH + H+ + Ubiquinone-8 => NAD + Ubiquinol-8 in the cytosol. dihydronicotinamide adenine dinucleotide-coenzyme Q reductase (EC 1.6.5.2, 1.6.5.3, 1.6.5.9), encoded by AOZ06_RS37520 and AOZ06_RS37500 and AOZ06_RS12540 and AOZ06_RS06065.
- Succinate + Ubiquinone-8 <=> Fumarate + Ubiquinol-8 in the cytosol. fumarate reductase complex (i.e. FRD, involved in anaerobic respiration, repressed in aerobic respiration) (EC 1.3.5.1, 1.3.99.1), encoded by (AOZ06_RS14010 and AOZ06_RS35875 and AOZ06_RS45650 and AOZ06_RS48820) or (AOZ06_RS48810 and AOZ06_RS48815) or (AOZ06_RS35875 and AOZ06_RS45650 and AOZ06_RS14010 and AOZ06_RS45655 and AOZ06_RS48825 and AOZ06_RS14015 and AOZ06_RS48820).

acetoin degradation
- NAD + CoA + ACTN <=> NADH + Acetyl-CoA + H+ + Acetaldehyde in the cytosol. acetyl-CoA:acetoin O-acetyltransferase (EC 2.3.1.190), encoded by AOZ06_RS18690 and AOZ06_RS18695.

ophiobolin F biosynthesis
- Isopentenyldiphosphate + Geranylgeranyl diphosphate => PPi + H+ + pendp in the cytosol. geranylgeranyl-diphosphate:isopentenyl-diphosphate transtransferase (EC 2.5.1.81), encoded by AOZ06_RS22620 or (AOZ06_RS01100 and AOZ06_RS50205) or AOZ06_RS09295.

Synthesis and degradation of ketone bodies
- NAD + (R)-3-Hydroxybutanoate <=> NADH + H+ + Acetoacetate in the cytosol. (R)-3-Hydroxybutanoate:NAD+ oxidoreductase (EC 1.1.1.30), encoded by AOZ06_RS32270 and AOZ06_RS50715 and AOZ06_RS10950.
- HMG-CoA <=> Acetyl-CoA + Acetoacetate in the cytosol. (S)-3-hydroxy-3-methylglutaryl-CoA acetoacetate-lyase (acetyl-CoA-forming) (EC 4.1.3.4), encoded by AOZ06_RS30290 and AOZ06_RS48350.

enterobacterial common antigen biosynthesis
- UDP-N-acetylglucosamine + Undecaprenylphosphate <=> UMP + Undecaprenyl diphospho N-acetyl-glucosamine in the cytosol. UDP-N-acetyl-D-glucosamine:undecaprenyl-phosphate N-acetyl-D-glucosamine phosphotransferase (EC 2.7.8.33), encoded by AOZ06_RS46415.

Quinone Biosynthesis
- Isopentenyldiphosphate + pendp => PPi + H+ + all-trans-Hexaprenyl diphosphate in the cytosol. PPTT (EC 2.5.1.-, 2.5.1.33), encoded by AOZ06_RS22620 or (AOZ06_RS01100 and AOZ06_RS50205) or AOZ06_RS09295.

Selenocompound metabolism
- H2O + ATP + Selenide <=> Phosphate + AMP + 2 H+ + Selenophosphate in the cytosol. ATP:selenide, water phosphotransferase (EC 2.7.9.3), encoded by AOZ06_RS30595.

pyruvate fermentation to hexanol (engineered)
- NADH + H+ + (2E)-Hexenoyl-CoA => NAD + Hexanoyl-CoA in the cytosol. trans-2-hexenoyl-CoA  reductase (NAD+) (EC 1.3.1.44), encoded by AOZ06_RS42720 and AOZ06_RS48255 and AOZ06_RS03390.

pyruvate to cytochrome bo oxidase electron transfer
- H2O + Pyruvate + Ubiquinone-8 => CO2 + Acetate + Ubiquinol-8 in the cytosol. pyruvic (cytochrome b1) dehydrogenase (EC 1.2.2.2, 1.2.5.1), encoded by AOZ06_RS08815.

long-chain fatty acid activation
- ATP + CoA + ocdca => PPi + AMP + H+ + strcoa in the cytosol. acyl-coenzyme A ligase (EC 6.2.1.3), encoded by AOZ06_RS05845 and AOZ06_RS00580 and AOZ06_RS13640 and AOZ06_RS49405 and AOZ06_RS42705 and AOZ06_RS36335 and AOZ06_RS29465 and AOZ06_RS31700 and AOZ06_RS10460 and AOZ06_RS50510 and AOZ06_RS38000 and AOZ06_RS26645 and AOZ06_RS19795 and AOZ06_RS33285 and AOZ06_RS31135 and AOZ06_RS30730 and AOZ06_RS38875 and AOZ06_RS10635 and AOZ06_RS23105 and AOZ06_RS04410 and AOZ06_RS41525 and AOZ06_RS47480 and AOZ06_RS23130 and AOZ06_RS26640 and AOZ06_RS48250 and AOZ06_RS16980 and AOZ06_RS22165 and AOZ06_RS02990 and AOZ06_RS52215 and AOZ06_RS18880 and AOZ06_RS26385 and AOZ06_RS30310 and AOZ06_RS19485 and AOZ06_RS31310 and AOZ06_RS03530 and AOZ06_RS30715 and AOZ06_RS05780 and AOZ06_RS25900 and AOZ06_RS42485 and AOZ06_RS10870 and AOZ06_RS42495.
- ATP + CoA + Myristic acid => PPi + AMP + H+ + Myristoyl-CoA in the cytosol. acyl-coenzyme A ligase (EC 6.2.1.3), encoded by AOZ06_RS05845 and AOZ06_RS00580 and AOZ06_RS13640 and AOZ06_RS49405 and AOZ06_RS42705 and AOZ06_RS36335 and AOZ06_RS29465 and AOZ06_RS31700 and AOZ06_RS10460 and AOZ06_RS38000 and AOZ06_RS50510 and AOZ06_RS26645 and AOZ06_RS19795 and AOZ06_RS33285 and AOZ06_RS31135 and AOZ06_RS30730 and AOZ06_RS38875 and AOZ06_RS10635 and AOZ06_RS23105 and AOZ06_RS04410 and AOZ06_RS41525 and AOZ06_RS47480 and AOZ06_RS23130 and AOZ06_RS26640 and AOZ06_RS48250 and AOZ06_RS16980 and AOZ06_RS22165 and AOZ06_RS02990 and AOZ06_RS52215 and AOZ06_RS18880 and AOZ06_RS26385 and AOZ06_RS30310 and AOZ06_RS19485 and AOZ06_RS31310 and AOZ06_RS03530 and AOZ06_RS30715 and AOZ06_RS05780 and AOZ06_RS25900 and AOZ06_RS42485 and AOZ06_RS10870 and AOZ06_RS42495.

Methionine and cysteine metabolism
- Succinate + H+ + Cystathionine <=> L-Cysteine + O-Succinyl-L-homoserine in the cytosol. O-Succinyl-L-homoserine succinate-lyase (adding cysteine) (EC 2.5.1.48), encoded by AOZ06_RS36215.

L-valine degradation I
- FADH2 + Methacrylyl-CoA => FAD + H+ + Isobutyryl-CoA in the cytosol. isobutyryl-CoA dehydrogenase (EC 1.3.8.-), encoded by AOZ06_RS21440 or (AOZ06_RS47550 and AOZ06_RS32295).

Valine, leucine, and isoleucine metabolism
- NAD + 3-Hydroxyisobutyrate <=> NADH + H+ + 3-Oxo-2-methylpropanoate in the cytosol. 3-Hydroxy-2-methylpropanoate:NAD+ oxidoreductase (EC 1.1.1.31), encoded by (AOZ06_RS06385 and AOZ06_RS20820 and AOZ06_RS41915 and AOZ06_RS03775) or (AOZ06_RS28495 and AOZ06_RS00370 and AOZ06_RS46140 and AOZ06_RS39655 and AOZ06_RS15185 and AOZ06_RS15465 and AOZ06_RS35575 and AOZ06_RS14780).
- NAD + 2-Isopropylmalate => NADH + CO2 + 4MOP in the cytosol. 3-isopropylmalate dehydrogenase, no gene assigned.

Central Metabolism
- CO2 + H+ + Succinyl-CoA + Reducedferredoxin <=> CoA + 2-Oxoglutarate + Oxidizedferredoxin in the cytosol. 2-oxoglutarate synthase (rev) (EC 1.2.7.3), encoded by AOZ06_RS50175 or AOZ06_RS50180.

Carbon fixation pathways in prokaryotes
- Fumarate + FADH2 => FAD + Succinate + H+ in the cytosol. Succinate:(acceptor) oxidoreductase (EC 1.3.99.1), encoded by AOZ06_RS48810 or AOZ06_RS48815 or (AOZ06_RS35875 and AOZ06_RS45650 and AOZ06_RS14010 and AOZ06_RS45655 and AOZ06_RS48825 and AOZ06_RS14015 and AOZ06_RS48820).

superpathway of cytosolic glycolysis (plants), pyruvate dehydrogenase and TCA cycle
- NAD + CoA + 2-Oxoglutarate <=> NADH + CO2 + Succinyl-CoA in the cytosol. 2-Oxoglutarate dehydrogenase complex (EC 1.2.1.M9, 1.2.4.2, 1.8.1.4), encoded by AOZ06_RS47725 or AOZ06_RS47725.

Channel-type facilitator
- H+ [extracellular space] + K+ [cytosol] <=> H+ [cytosol] + K+ [extracellular space]. potassium transport out via proton antiport (EC 2.A.37.-.-), encoded by AOZ06_RS14695 and AOZ06_RS14700.

Styrene degradation
- H2O + Acrylamide => NH3 + Acrylate in the cytosol. AMID5 (EC 3.5.1.4), encoded by AOZ06_RS38745 and AOZ06_RS01765.

trehalose biosynthesis I
- UDP-glucose + D-glucose-6-phosphate <=> UDP + Trehalose 6-phosphate in the cytosol. UDPglucose:D-glucose-6-phosphate 1-alpha-D-glucosyltransferase (EC 2.4.1.15), encoded by AOZ06_RS02450.

Inositol Metabolism
- H2O + DKDI => H+ + DKH in the cytosol. rxn03931 (EC 3.7.1.-), encoded by AOZ06_RS51505.

Nucleotide Metabolism
- AMP + Triphosphate <=> ADP + PPi in the cytosol. adenylate kinase (Inorganic triphosphate), encoded by AOZ06_RS49650.

arsenic detoxification (mammals)
- Arsenite [cytosol] <=> Arsenite [extracellular space]. arsenite transporter via uniport, encoded by AOZ06_RS46930.

superpathway of histidine, purine, and pyrimidine biosynthesis
- S-Dihydroorotate + Ubiquinone-8 => Orotate + Ubiquinol-8 in the cytosol. (S)-dihydroorotate:quinone oxidoreductase (EC 1.3.3.1, 1.3.5.2), encoded by AOZ06_RS43830.

Respiration
- NADP + H+ + Reducedferredoxin <=> NADPH + Oxidizedferredoxin in the cytosol. Ferredoxin:NADP+ oxidoreductase (EC 1.18.1.2), encoded by AOZ06_RS02025 and AOZ06_RS17925.

sedoheptulose bisphosphate bypass
- ATP + Sedoheptulose7-phosphate <=> ADP + H+ + Sedoheptulose 1,7-bisphosphate in the cytosol. ATP:Sedoheptulose 7-phosphate 1-phosphotransferase (EC 2.7.1.11), encoded by AOZ06_RS13660.

Alternate Carbon
- S-Adenosyl-L-methionine + trans-Aconitate <=> S-Adenosyl-homocysteine + (E)-3-(Methoxycarbonyl)pent-2-enedioate in the cytosol. S-adenosyl-L-methionine:(E)-prop-1-ene-1,2,3-tricarboxylate 2'-O-methyltransferase (EC 2.1.1.144), encoded by AOZ06_RS12220.

pentose phosphate pathway (oxidative branch) I
- NADP + D-glucose-6-phosphate <=> NADPH + H+ + 6-phospho-D-glucono-1-5-lactone in the cytosol. D-glucose-6-phosphate:NADP+ 1-oxidoreductase (EC 1.1.1.363, 1.1.1.49), encoded by AOZ06_RS36315.

Fatty acid activation
- ATP + CoA + octadecenoate => PPi + AMP + Octadecenoyl-CoA in the cytosol. fatty-acid--CoA ligase (octadecenoate), encoded by AOZ06_RS05845 and AOZ06_RS00580 and AOZ06_RS13640 and AOZ06_RS49405 and AOZ06_RS42705 and AOZ06_RS36335 and AOZ06_RS29465 and AOZ06_RS31700 and AOZ06_RS10460 and AOZ06_RS50510 and AOZ06_RS38000 and AOZ06_RS26645 and AOZ06_RS19795 and AOZ06_RS33285 and AOZ06_RS31135 and AOZ06_RS30730 and AOZ06_RS38875 and AOZ06_RS10635 and AOZ06_RS23105 and AOZ06_RS47480 and AOZ06_RS04410 and AOZ06_RS41525 and AOZ06_RS23130 and AOZ06_RS26640 and AOZ06_RS16980 and AOZ06_RS48250 and AOZ06_RS22165 and AOZ06_RS02990 and AOZ06_RS52215 and AOZ06_RS18880 and AOZ06_RS26385 and AOZ06_RS30310 and AOZ06_RS19485 and AOZ06_RS31310 and AOZ06_RS03530 and AOZ06_RS30715 and AOZ06_RS05780 and AOZ06_RS25900 and AOZ06_RS42485 and AOZ06_RS10870 and AOZ06_RS42495.

Fatty acid synthesis
- 15 NADPH + Acetyl-CoA + 22 H+ + 8 Malonyl-CoA => 7 H2O + 15 NADP + 9 CoA + 8 CO2 + octadecenoate in the cytosol. b-ketoacyl synthetase (n-C18:1), no gene assigned.

Toluene degradation
- H2O + NADP + p-Hydroxybenzaldehyde => NADPH + 2 H+ + 4-Hydroxybenzoate in the cytosol. 4-Hydroxybenzaldehyde:NADP+ oxidoreductase (EC 1.2.1.7), no gene assigned.

superpathway of (Kdo)2-lipid A biosynthesis
- D-Ribulose5-phosphate => D-Arabinose5-phosphate in the cytosol. D-arabinose-5-phosphate aldose-ketose-isomerase (EC 5.3.1.13), no gene assigned.

Threonine and Lysine Metabolism
- NADPH + NH3 + 2 H+ + tetrahydrodipicolinate => NADP + meso-2,6-Diaminopimelate in the cytosol. diaminopimelate dehydrogenase, no gene assigned.

L-lysine biosynthesis I
- Pyruvate + L-Aspartate4-semialdehyde => 2 H2O + H+ + Dihydrodipicolinate in the cytosol. L-Aspartate-4-semialdehyde hydro-lyase (adding pyruvate and cyclizing) (EC 4.2.1.52), no gene assigned.